Model Exported from COBRA Toolbox (emilpaulitz/PCM): ABA precursors
Organism: an organism or community that the file does not name
10 reactions and 3 genes.

1. violaxanthin-neoxanthin isomerase (epoxide-opening), EC 5.3.99.9
   Violaxanthin + 0.447799 prot_standard → neoxanthin  (chloroplast)

2. violaxanthin-neoxanthin isomerase (epoxide-opening) (reversible), EC 5.3.99.9
   neoxanthin + 0.447799 prot_standard → Violaxanthin  (chloroplast)

3. rxn04758, EC 1.14.15.24
   neoxanthin + 8.47593 prot_G00957 → 9'-cis-Neoxanthin  (chloroplast)
   Genes: ATTsu_0_4G32830

4. R06949 (reversible), EC 1.14.15.24
   9'-cis-Neoxanthin + 8.47593 prot_G00957 → neoxanthin  (chloroplast)
   Genes: ATTsu_0_4G32830

5. rxn04758, EC 1.14.15.24
   neoxanthin + 0.413343 prot_G01292 → 9'-cis-Neoxanthin  (chloroplast)
   Genes: ATTsu_0_5G51550

6. R06949 (reversible), EC 1.14.15.24
   9'-cis-Neoxanthin + 0.413343 prot_G01292 → neoxanthin  (chloroplast)
   Genes: ATTsu_0_5G51550

7. 9'-cis-Neoxanthin:9-cis-epoxycarotenoid dioxygenase, EC 1.13.11.51
   O2, oxygen + 9'-cis-Neoxanthin + 0.703353 prot_G00764 → Xanthoxin + C25-Allenic-apo-aldehyde  (chloroplast)
   Genes: ATTsu_0_3G23560

8. 9'-cis-Neoxanthin:9-cis-epoxycarotenoid dioxygenase (reversible), EC 1.13.11.51
   Xanthoxin + C25-Allenic-apo-aldehyde + 0.46631 prot_G00764 → O2, oxygen + 9'-cis-Neoxanthin  (chloroplast)
   Genes: ATTsu_0_3G23560

9. Xanthoxin transporter, precursor for ABA production
   Xanthoxin [chloroplast] → Xanthoxin [cytosol]
   Note: 10.1073/pnas.2502160122

Boundary reactions, chloroplast, leaves the system: C25-Allenic-apo-aldehyde.